# Flagellar assembly - Sphingobium sp. TA15
KEGG pathway spta02040
Organism: Sphingobium sp. TA15 (Prokaryotes > Bacteria > Alphaproteobacteria > Sphingobium)
Derived from the reference map by orthology, which does not show that the pathway is active here.
Only part of this genome's gene assignments is listed here.
Class: Cellular Processes > Cell motility

[Genes]
* flgB (Sj15T_23410): flagellar basal-body rod protein FlgB [K02387]
* flgC (Sj15T_23420): flagellar basal-body rod protein FlgC [K02388]
* flgH (Sj15T_23470): flagellar L-ring protein FlgH [K02393]
* flgK (Sj15T_23500): flagellar hook-associated protein 1 [K02396]
* flhA (Sj15T_23340): flagellar biosynthesis protein FlhA [K02400]
* flhB (Sj15T_23140): flagellar biosynthesis protein FlhB [K02401]
* fliC (Sj15T_23300): flagellin [K02406]
* fliD (Sj15T_23110): flagellar hook-associated protein 2 [K02407]
* fliF1 (Sj15T_23270): flagellar M-ring protein FliF [K02409]
* fliI (Sj15T_23240): flagellum-specific ATP synthase [K02412; EC 7.4.2.8]
* fliM (Sj15T_23200): flagellar motor switch protein FliM [K02416]
* motA_1 (Sj15T_23400): chemotaxis protein MotA [K02556]
* motA_2 (Sj15T_23520): chemotaxis protein MotA [K02556]
* rpoD (Sj15T_05870): RNA polymerase primary sigma factor [K03086]
* rpoN2 (Sj15T_29340): RNA polymerase sigma-54 factor [K03092]
